Bacteroides_40 (cgj-tang/MAMBO_MCMC_run): Biotin metabolism
Organism: an organism or community that the file does not name
4 reactions and 5 genes.
The model file names no subsystems; reactions are grouped by the subsystem or pathway that their identifiers have in BiGG, VMH, KEGG or MetaCyc, so a group may be only a fragment of its pathway.

1. 6-Carboxyhexanoyl-CoA:L-alanine C-carboxyhexanoyltransferase, EC 2.3.1.47
   L-Alanine + H+ + Pimeloyl-CoA → CoA + CO2 + 8-Amino-7-oxononanoate  (cytosol_0)
   Genes: (kb|g.1650.peg.802) or (kb|g.1650.peg.4086)

2. S-Adenosyl-L-methionine:8-amino-7-oxononanoate aminotransferase, EC 2.6.1.62
   S-Adenosyl-L-methionine + 8-Amino-7-oxononanoate ⇌ 7-8-Diaminononanoate + S-Adenosyl-4-methylthio-2-oxobutanoate  (cytosol_0)
   Genes: kb|g.1650.peg.946

3. 7,8-Diaminononanoate:carbon-dioxide cyclo-ligase, EC 6.3.3.3
   ATP + CO2 + 7-8-Diaminononanoate → ADP + Phosphate + 3 H+ + Dethiobiotin  (cytosol_0)
   Genes: kb|g.1650.peg.465

4. Biotin:CoA ligase (AMP-forming), EC 6.2.1.11, 6.3.4.10, 6.3.4.11
   PPi + Biotinyl-5-AMP → ATP + H+ + BIOT  (cytosol_0)
   Genes: kb|g.1650.peg.1794

Genes: kb|g.1650.peg.802, kb|g.1650.peg.4086, kb|g.1650.peg.1794, kb|g.1650.peg.465, kb|g.1650.peg.946